# Cardiolipin Biosynthesis CL(11:0/a-17:0/i-20:0/21:0) (SMP0260960)

Organism: Mus musculus
Category: Metabolite Pathway / Metabolic

## Summary
Cardiolipin (CL) is an important component of the inner mitochondrial membrane where it constitutes about 20% of the total lipid composition. It is essential for the optimal function of numerous enzymes that are involved in mitochondrial energy metabolism (Wikipedia). Cardiolipin biosynthesis occurs mainly in the mitochondria, but there also exists an alternative synthesis route for CDP-diacylglycerol that takes place in the endoplasmic reticulum. This second route may supplement this pathway. All membrane-localized enzymes are coloured dark green in the image. First, dihydroxyacetone phosphate (or glycerone phosphate) from glycolysis is used by the cytosolic enzyme glycerol-3-phosphate dehydrogenase [NAD(+)] to synthesize sn-glycerol 3-phosphate. Second, the mitochondrial outer membrane enzyme glycerol-3-phosphate acyltransferase esterifies an acyl-group to the sn-1 position of sn-glycerol 3-phosphate to form 1-acyl-sn-glycerol 3-phosphate (lysophosphatidic acid or LPA). Third, the enzyme 1-acyl-sn-glycerol-3-phosphate acyltransferase converts LPA into phosphatidic acid (PA or 1,2-diacyl-sn-glycerol 3-phosphate) by esterifying an acyl-group to the sn-2 position of the glycerol backbone. PA is then transferred to the inner mitochondrial membrane to continue cardiolipin synthesis. Fourth, magnesium-dependent phosphatidate cytidylyltransferase catalyzes the conversion of PA into CDP-diacylglycerol. Fifth, CDP-diacylglycerol--glycerol-3-phosphate 3-phosphatidyltransferase synthesizes phosphatidylglycerophosphate (PGP). Sixth, phosphatidylglycerophosphatase and protein-tyrosine phosphatase dephosphorylates PGP to form phosphatidylglycerol (PG). Last, cardiolipin synthase catalyzes the synthesis of cardiolipin by transferring a phosphatidyl group from a second CDP-diacylglycerol to PG. It requires a divalent metal cation cofactor.

## References
PMID 3027100, PMID 3755721, PMID 3015943, PMID 1721057, PMID 16682971, PMID 16141072